Porphyrin and chlorophyll metabolism in Lentilactobacillus parabuchneri
Subsystem of Lactobacillus parabuchneri strain FAM23281 (Tjmoutinho/Lactobacillus), a genome-scale metabolic model of Lentilactobacillus parabuchneri. It holds 28 reactions and 6 genes.
The model file names no subsystems; reactions are grouped by the subsystem or pathway that their identifiers have in BiGG, VMH, KEGG or MetaCyc, so a group may be only a fragment of its pathway.

1. L-threonine-O-3-phosphate carboxy-lyase, EC 4.1.1.81
   H+ + L-Threonine phosphate ⇌ CO2 + (R)-1-Aminopropan-2-yl phosphate  (cytosol)
   Genes: 152331__SBML_DOT!SBML_DOT__peg_._396

2. precorrin-8X methylmutase, EC 5.4.1.2, 5.4.99.60
   2 H+ + Cobalt-precorrin 8 ⇌ Cobyrinate  (cytosol)
   Genes: 152331__SBML_DOT!SBML_DOT__peg_._1258

3. cobyrinate:L-glutamine amido-ligase (ADP-forming), EC 6.3.5.11
   2 H2O + 2 ATP + 2 L-Glutamine + Cobyrinate ⇌ 2 ADP + 2 Phosphate + 2 L-Glutamate + 2 H+ + Cob(II)yrinate diamide  (cytosol)
   Genes: 152331__SBML_DOT!SBML_DOT__peg_._2035

4. L-Glutamate:tRNA(Glu) ligase (AMP-forming), EC 6.1.1.17, 6.1.1.24
   ATP + L-Glutamate + tRNA-Glu → PPi + AMP + H+ + L-Glutamyl-tRNA-Glu  (cytosol)
   Genes: 152331__SBML_DOT!SBML_DOT__peg_._1875

5. adenosylcobyric acid synthase (glutamine-hydrolysing), EC 6.3.5.10
   4 ADP + 4 Phosphate + 4 L-Glutamate + 4 H+ + Adenosylcobyric acid → 4 H2O + 4 ATP + 4 L-Glutamine + Adenosyl cobyrinate diamide  (cytosol)

6. ATP:cob(I)yrinic acid-a,c-diamide Cobeta-adenosyltransferase, EC 2.5.1.17
   Triphosphate + Adenosyl cobyrinate diamide → ATP + H+ + Cob(I)yrinate diamide  (cytosol)

7. Precorrin 8X 11,12-methylmutase, EC 5.4.1.2, 5.4.99.61
   3 H+ + Precorrin 8 ⇌ Hydrogenobyrinate  (cytosol)
   Genes: 152331__SBML_DOT!SBML_DOT__peg_._1258

8. precorrin-6A reductase, EC 1.3.1.54
   NADP + Cobalt-precorrin 6B → NADPH + H+ + Cobalt-precorrin 6  (cytosol)

9. Protoporphyrinogen-IX:oxygen oxidoreductase, EC 1.3.3.4
   6 H2O + 2 Protoporphyrin → 3 O2 + 2 ProtoporphyrinogenIX  (cytosol)

10. Coproporphyrinogen:oxygen oxidoreductase(decarboxylating), EC 1.3.3.3
   2 H2O + 2 CO2 + ProtoporphyrinogenIX → O2 + 2 H+ + CoproporphyrinogenIII  (cytosol)

11. Uroporphyrinogen-III carboxy-lyase, EC 4.1.1.37
   4 CO2 + CoproporphyrinogenIII → 4 H+ + UroporphyrinogenIII  (cytosol)

12. S-Adenosyl-L-methionine:uroporphyrin-III C-methyltransferase, EC 2.1.1.107
   2 S-Adenosyl-L-methionine + UroporphyrinogenIII → 2 S-Adenosyl-homocysteine + H+ + Precorrin 2  (cytosol)

13. cobalt-precorrin-4 methyltransferase, EC 2.1.1.133
   S-Adenosyl-homocysteine + H+ + Cobalt-precorrin 5 → S-Adenosyl-L-methionine + Cobalt-precorrin 4  (cytosol)

14. precorrin-3B C17-methyltransferase, EC 2.1.1.131
   S-Adenosyl-homocysteine + Cobalt-precorrin 4 → S-Adenosyl-L-methionine + Cobalt-precorrin 3  (cytosol)

15. S-Adenosyl-L-methionine:uroporphyrin-III C-methyltransferase, EC 1.3.1.76
   NAD + Precorrin 2 → NADH + 2 H+ + Sirohydrochlorin  (cytosol)

16. S-Adenosyl-L-methionine:uroporphyrin-III C-methyltransferase, EC 4.99.1.4
   Sirohydrochlorin + Fe2+ → 2 H+ + Siroheme  (cytosol)

17. Fe(II):oxygen oxidoreductase, EC 1.16.3.1
   2 H2O + 4 fe3 → O2 + 4 H+ + 4 Fe2+  (cytosol)

18. protoheme ferro-lyase (protoporphyrin-forming), EC 4.99.1.1
   Protoporphyrin + Fe2+ ⇌ Heme + 2 H+  (cytosol)
   Genes: 152331__SBML_DOT!SBML_DOT__peg_._830

19. ATP:cobinamide Cobeta-adenosyltransferase, EC 2.5.1.17
   ATP + H+ + Cobinamide → Triphosphate + Adenosyl cobinamide  (cytosol)

20. Adenosyl cobinamide kinase, EC 2.7.1.156
   ATP + Adenosyl cobinamide ⇌ ADP + H+ + Adenosyl cobinamide phosphate  (cytosol)
   Genes: 152331__SBML_DOT!SBML_DOT__peg_._512

21. rxn04413, EC 2.7.1.156
   GTP + Adenosyl cobinamide ⇌ GDP + H+ + Adenosyl cobinamide phosphate  (cytosol)
   Genes: 152331__SBML_DOT!SBML_DOT__peg_._512

22. adenosylcobyric acid:(R)-1-aminopropan-2-yl phosphate ligase, EC 6.3.1.10
   ADP + Phosphate + H+ + Adenosyl cobinamide phosphate → ATP + (R)-1-Aminopropan-2-yl phosphate + Adenosylcobyric acid  (cytosol)

23. Adenosyl cobinamide phosphate guanyltransferase, EC 2.7.7.62
   GTP + Adenosyl cobinamide phosphate → PPi + H+ + Adenosylcobinamide-GDP  (cytosol)

24. Adenosylcobalamin 5'-phosphate synthase, EC 2.7.8.26
   alpha-Ribazole + Adenosylcobinamide-GDP → H+ + GMP + Calomide  (cytosol)

25. Nicotinate-nucleotide:dimethylbenzimidazole phospho-D-ribosyltransferase, EC 2.4.2.21
   Nicotinate ribonucleotide + Dimethylbenzimidazole → H+ + Niacin + alpha-Ribazole 5'-phosphate  (cytosol)

26. alpha-ribazole 5-phosphate phosphatase, EC 3.1.3.73
   H2O + alpha-Ribazole 5'-phosphate → Phosphate + alpha-Ribazole  (cytosol)

27. sirohydrochlorin cobalt-lyase, EC 4.99.1.3
   2 H+ + Cobalt-precorrin 2 → Co2+ + Sirohydrochlorin  (cytosol)

28. ATP:L-threonine O-phosphotransferase, EC 2.7.1.-, 2.7.1.177
   ADP + H+ + L-Threonine phosphate → ATP + L-Threonine  (cytosol)